Cardiolipin Biosynthesis CL(18:2(9Z,12Z)/20:4(8Z,11Z,14Z,17Z)/20:4(8Z,11Z,14Z,17Z)/20:4(8Z,11Z,14Z,17Z)) (SMP0029477, PW030354)

Organism: Homo sapiens
Category: Metabolite Pathway / Metabolic

Steps
1. NADH + Dihydroxyacetone phosphate + Hydrogen Ion => NAD + Glycerol 3-phosphate; catalyst: Glycerol-3-phosphate dehydrogenase [NAD(+)], cytoplasmic (GPD1)
2. Linoleoyl-CoA + Glycerol 3-phosphate => Coenzyme A + LPA(18:2(9Z,12Z)/0:0); catalyst: Glycerol-3-phosphate acyltransferase 1, mitochondrial (GPAM)
3. LPA(18:2(9Z,12Z)/0:0) + Eicosatetraenoyl-CoA => Coenzyme A + PA(18:2(9Z,12Z)/20:4(8Z,11Z,14Z,17Z)); catalyst: 1-acyl-sn-glycerol-3-phosphate acyltransferase epsilon (AGPAT5)
4. Cytidine triphosphate + PA(18:2(9Z,12Z)/20:4(8Z,11Z,14Z,17Z)) => CDP-DG(18:2(9Z,12Z)/20:4(8Z,11Z,14Z,17Z)) + Pyrophosphate; catalyst: Phosphatidate cytidylyltransferase 2 (CDS2); EC 2.7.7.41
5. CDP-DG(18:2(9Z,12Z)/20:4(8Z,11Z,14Z,17Z)) + Glycerol 3-phosphate => Cytidine monophosphate + PGP(18:2(9Z,12Z)/20:4(8Z,11Z,14Z,17Z)); catalyst: CDP-diacylglycerol--glycerol-3-phosphate 3-phosphatidyltransferase, mitochondrial (PGS1); EC 2.7.8.5
6. Water + PGP(18:2(9Z,12Z)/20:4(8Z,11Z,14Z,17Z)) => PG(18:2(9Z,12Z)/20:4(8Z,11Z,14Z,17Z)) + Phosphate; catalyst: Phosphatidylglycerophosphatase and protein-tyrosine phosphatase 1 (PTPMT1)
7. PG(18:2(9Z,12Z)/20:4(8Z,11Z,14Z,17Z)) + CDP-DG(20:4(8Z,11Z,14Z,17Z)/20:4(8Z,11Z,14Z,17Z)) => Cytidine monophosphate + CL(18:2(9Z,12Z)/20:4(8Z,11Z,14Z,17Z)/20:4(8Z,11Z,14Z,17Z)/20:4(8Z,11Z,14Z,17Z)); catalyst: Cardiolipin synthase (CRLS1)

Linked pathways
Glycolysis via Dihydroxyacetone phosphate

Proteins
Phosphatidate cytidylyltransferase 2 (CDS2, O95674); Cardiolipin synthase (CRLS1, Q9UJA2); CDP-diacylglycerol--glycerol-3-phosphate 3-phosphatidyltransferase, mitochondrial (PGS1, Q32NB8); Glycerol-3-phosphate acyltransferase 1, mitochondrial (GPAM, Q9HCL2); Glycerol-3-phosphate dehydrogenase [NAD(+)], cytoplasmic (GPD1, P21695); Phosphatidylglycerophosphatase and protein-tyrosine phosphatase 1 (PTPMT1, Q8WUK0); 1-acyl-sn-glycerol-3-phosphate acyltransferase epsilon (AGPAT5, Q9NUQ2)

Metabolites
CDP-DG(18:2(9Z,12Z)/20:4(8Z,11Z,14Z,17Z)); CDP-DG(20:4(8Z,11Z,14Z,17Z)/20:4(8Z,11Z,14Z,17Z)); CL(18:2(9Z,12Z)/20:4(8Z,11Z,14Z,17Z)/20:4(8Z,11Z,14Z,17Z)/20:4(8Z,11Z,14Z,17Z)); Coenzyme A; Cytidine monophosphate; Cytidine triphosphate; Dihydroxyacetone phosphate; Eicosatetraenoyl-CoA; Glycerol 3-phosphate; Hydrogen Ion; LPA(18:2(9Z,12Z)/0:0); Linoleoyl-CoA; NAD; NADH; PA(18:2(9Z,12Z)/20:4(8Z,11Z,14Z,17Z)); PG(18:2(9Z,12Z)/20:4(8Z,11Z,14Z,17Z)); PGP(18:2(9Z,12Z)/20:4(8Z,11Z,14Z,17Z)); Phosphate; Pyrophosphate; Water

Description
Cardiolipin (CL) is an important component of the inner mitochondrial membrane where it constitutes about 20% of the total lipid composition. It is essential for the optimal function of numerous enzymes that are involved in mitochondrial energy metabolism. (Wikipedia) Cardiolipin biosynthesis occurs mainly in the mitochondria, but there also exists an alternative synthesis route for CDP-diacylglycerol that takes place in the endoplasmic reticulum. This second route may supplement this pathway. All membrane-localized enzymes are coloured dark green in the image. First, dihydroxyacetone phosphate (or glycerone phosphate) from glycolysis is used by the cytosolic enzyme glycerol-3-phosphate dehydrogenase [NAD(+)] to synthesize sn-glycerol 3-phosphate. Second, the mitochondrial outer membrane enzyme glycerol-3-phosphate acyltransferase esterifies an acyl-group to the sn-1 position of sn-glycerol 3-phosphate to form 1-acyl-sn-glycerol 3-phosphate (lysophosphatidic acid or LPA). Third, the enzyme 1-acyl-sn-glycerol-3-phosphate acyltransferase converts LPA into phosphatidic acid (PA or 1,2-diacyl-sn-glycerol 3-phosphate) by esterifying an acyl-group to the sn-2 position of the glycerol backbone. PA is then transferred to the inner mitochondrial membrane to continue cardiolipin synthesis. Fourth, magnesium-dependent phosphatidate cytidylyltransferase catalyzes the conversion of PA into CDP-diacylglycerol. Fifth, CDP-diacylglycerol--glycerol-3-phosphate 3-phosphatidyltransferase synthesizes phosphatidylglycerophosphate (PGP). Sixth, phosphatidylglycerophosphatase and protein-tyrosine phosphatase dephosphorylates PGP to form phosphatidylglycerol (PG). Last, cardiolipin synthase catalyzes the synthesis of cardiolipin by transferring a phosphatidyl group from a second CDP-diacylglycerol to PG. It requires a divalent metal cation cofactor.

References
PMID 16678169, PMID 21173190, PMID 22409430, PMID 18238778, PMID 16460752, PMID 24549054, PMID 7772607, PMID 14702039, PMID 17974005